Cardiolipin Biosynthesis CL(22:5(4Z,7Z,10Z,13Z,16Z)/18:0/22:6(4Z,7Z,10Z,13Z,16Z,19Z)/22:5(4Z,7Z,10Z,13Z,16Z)) (SMP0029888, PW030765)

Organism: Homo sapiens
Category: Metabolic

Summary
Cardiolipin (CL) is an important component of the inner mitochondrial membrane where it constitutes about 20% of the total lipid composition. It is essential for the optimal function of numerous enzymes that are involved in mitochondrial energy metabolism. (Wikipedia) Cardiolipin biosynthesis occurs mainly in the mitochondria, but there also exists an alternative synthesis route for CDP-diacylglycerol that takes place in the endoplasmic reticulum. This second route may supplement this pathway. All membrane-localized enzymes are coloured dark green in the image. First, dihydroxyacetone phosphate (or glycerone phosphate) from glycolysis is used by the cytosolic enzyme glycerol-3-phosphate dehydrogenase [NAD(+)] to synthesize sn-glycerol 3-phosphate. Second, the mitochondrial outer membrane enzyme glycerol-3-phosphate acyltransferase esterifies an acyl-group to the sn-1 position of sn-glycerol 3-phosphate to form 1-acyl-sn-glycerol 3-phosphate (lysophosphatidic acid or LPA). Third, the enzyme 1-acyl-sn-glycerol-3-phosphate acyltransferase converts LPA into phosphatidic acid (PA or 1,2-diacyl-sn-glycerol 3-phosphate) by esterifying an acyl-group to the sn-2 position of the glycerol backbone. PA is then transferred to the inner mitochondrial membrane to continue cardiolipin synthesis. Fourth, magnesium-dependent phosphatidate cytidylyltransferase catalyzes the conversion of PA into CDP-diacylglycerol. Fifth, CDP-diacylglycerol--glycerol-3-phosphate 3-phosphatidyltransferase synthesizes phosphatidylglycerophosphate (PGP). Sixth, phosphatidylglycerophosphatase and protein-tyrosine phosphatase dephosphorylates PGP to form phosphatidylglycerol (PG). Last, cardiolipin synthase catalyzes the synthesis of cardiolipin by transferring a phosphatidyl group from a second CDP-diacylglycerol to PG. It requires a divalent metal cation cofactor.

Steps
1. NADH + Dihydroxyacetone phosphate + Hydrogen Ion => NAD + Glycerol 3-phosphate; enzyme: Glycerol-3-phosphate dehydrogenase [NAD(+)], cytoplasmic (GPD1)
2. Osbondoyl-CoA + Glycerol 3-phosphate => Coenzyme A + LPA(22:5(4Z,7Z,10Z,13Z,16Z)/0:0); enzyme: Glycerol-3-phosphate acyltransferase 1, mitochondrial (GPAM)
3. Stearoyl-CoA + LPA(22:5(4Z,7Z,10Z,13Z,16Z)/0:0) => Coenzyme A + PA(22:5(4Z,7Z,10Z,13Z,16Z)/18:0); enzyme: 1-acyl-sn-glycerol-3-phosphate acyltransferase epsilon (AGPAT5)
4. Cytidine triphosphate + PA(22:5(4Z,7Z,10Z,13Z,16Z)/18:0) => CDP-DG(22:5(4Z,7Z,10Z,13Z,16Z)/18:0) + Pyrophosphate; enzyme: Phosphatidate cytidylyltransferase 2 (CDS2); EC 2.7.7.41
5. CDP-DG(22:5(4Z,7Z,10Z,13Z,16Z)/18:0) + Glycerol 3-phosphate => Cytidine monophosphate + PGP(22:5(4Z,7Z,10Z,13Z,16Z)/18:0); enzyme: CDP-diacylglycerol--glycerol-3-phosphate 3-phosphatidyltransferase, mitochondrial (PGS1); EC 2.7.8.5
6. PGP(22:5(4Z,7Z,10Z,13Z,16Z)/18:0) + Water => PG(22:5(4Z,7Z,10Z,13Z,16Z)/18:0) + Phosphate; enzyme: Phosphatidylglycerophosphatase and protein-tyrosine phosphatase 1 (PTPMT1)
7. PG(22:5(4Z,7Z,10Z,13Z,16Z)/18:0) + CDP-DG(22:6(4Z,7Z,10Z,13Z,16Z,19Z)/22:5(4Z,7Z,10Z,13Z,16Z)) => Cytidine monophosphate + CL(22:5(4Z,7Z,10Z,13Z,16Z)/18:0/22:6(4Z,7Z,10Z,13Z,16Z,19Z)/22:5(4Z,7Z,10Z,13Z,16Z)); enzyme: Cardiolipin synthase (CRLS1)

Linked pathways
Glycolysis via Dihydroxyacetone phosphate

Proteins
Phosphatidate cytidylyltransferase 2 (CDS2, O95674); Cardiolipin synthase (CRLS1, Q9UJA2); CDP-diacylglycerol--glycerol-3-phosphate 3-phosphatidyltransferase, mitochondrial (PGS1, Q32NB8); Glycerol-3-phosphate acyltransferase 1, mitochondrial (GPAM, Q9HCL2); Glycerol-3-phosphate dehydrogenase [NAD(+)], cytoplasmic (GPD1, P21695); Phosphatidylglycerophosphatase and protein-tyrosine phosphatase 1 (PTPMT1, Q8WUK0); 1-acyl-sn-glycerol-3-phosphate acyltransferase epsilon (AGPAT5, Q9NUQ2)

Metabolites
CDP-DG(22:5(4Z,7Z,10Z,13Z,16Z)/18:0); CDP-DG(22:6(4Z,7Z,10Z,13Z,16Z,19Z)/22:5(4Z,7Z,10Z,13Z,16Z)); CL(22:5(4Z,7Z,10Z,13Z,16Z)/18:0/22:6(4Z,7Z,10Z,13Z,16Z,19Z)/22:5(4Z,7Z,10Z,13Z,16Z)); Coenzyme A; Cytidine monophosphate; Cytidine triphosphate; Dihydroxyacetone phosphate; Glycerol 3-phosphate; Hydrogen Ion; LPA(22:5(4Z,7Z,10Z,13Z,16Z)/0:0); NAD; NADH; Osbondoyl-CoA; PA(22:5(4Z,7Z,10Z,13Z,16Z)/18:0); PG(22:5(4Z,7Z,10Z,13Z,16Z)/18:0); PGP(22:5(4Z,7Z,10Z,13Z,16Z)/18:0); Phosphate; Pyrophosphate; Stearoyl-CoA; Water

References
PMID 16678169, PMID 21173190, PMID 22409430, PMID 18238778, PMID 16460752, PMID 24549054, PMID 7772607, PMID 14702039, PMID 17974005